bis(tungstenpterin) cofactor biosynthesis in an organism or community that the file does not name
Subsystem of bin_023 (David-Lee86/min-com-choc), a genome-scale metabolic model of an organism or community that the file does not name. It holds 4 reactions and 3 genes.

- H+ + molybdopterin + ATP -> molybdopterin adenine dinucleotide + diphosphate in the cytosol. ATP:molybdopterin adenylyltransferase, encoded by (bin_023_contig36_95017_95604_+) or (bin_023_contig39_45955_47187_-).
- molybdopterin adenine dinucleotide + tungstate + H+ -> WO2-molybdopterin cofactor + AMP + H2O in the cytosol. RXN-21297, no gene assigned.
- WO2-molybdopterin cofactor + molybdopterin + H+ -> bis(tungstenpterin) cofactor + H2O in the cytosol. RXN-21296, no gene assigned.
- tungstate [extracellular] + ATP [cytosol] + H2O [cytosol] -> tungstate [cytosol] + ADP [cytosol] + phosphate [cytosol] + H+ [cytosol]. tungstate transport via ABC system, encoded by bin_023_contig26_25963_26685_+.